One subsystem of Mergem of iABA974 (mergem v1.1.0) (AzizBenA/iABA974_SoF1_GEM), a genome-scale metabolic model of an organism or community that the file does not name: 123 reactions and 101 genes.
The model file names no subsystems; reactions are grouped by the subsystem or pathway that their identifiers have in BiGG, VMH, KEGG or MetaCyc, so a group may be only a fragment of its pathway.

- 2-Dehydro-D-gluconate + H+ + NADH => D-Gluconate + NAD+ in the cytosol. 2-dehydro-D-gluconate reductase (NADH), encoded by AAFOLC_20345. Rhea 27910, 27911; MetaNetX MNXR94783.
- D-Gluconate + NAD+ <=> 5-Dehydro-D-gluconate + H+ + NADH in the cytosol. 5-keto-D-gluconate 5-reductase (EC 1.1.1.69), encoded by AAFOLC_21210. Rhea 23942, 23941; MetaNetX MNXR107148.
- 5-Dehydro-D-gluconate + H+ + NADPH => D-Gluconate + NADP+ in the cytosol. 5-dehydro-D-gluconate reductase (EC 1.1.1.69), encoded by AAFOLC_21210. Rhea 23936, 23937; KEGG R01740; MetaNetX MNXR95065.
- 5-Dehydro-D-gluconate + H+ + NADH <=> L-Idonate + NAD+ in the cytosol. L-idonate 5-dehydrogenase (EC 1.1.1.264, 1.1.1.366), no gene assigned. Rhea 21172, 21173; KEGG R05683; MetaNetX MNXR100801.
- 2-Dehydro-D-gluconate + H+ + NADPH => D-Gluconate + NADP+ in the cytosol. 2-dehydro-D-gluconate reductase (NADPH) (EC 1.1.1.215), encoded by AAFOLC_20345. Rhea 16653, 16654; KEGG R01739; MetaNetX MNXR94784.
- 2-Hydroxyhepta-2-4-dienedioate + H2O => 2,4-Dihydroxyhept-2-enedioate in the cytosol. 2hh24dd hydratase, encoded by AAFOLC_18640. MetaNetX MNXR137939.
- 2,4-Dihydroxyhept-2-enedioate => Pyruvate + Succinic semialdehyde in the cytosol. 2,4-dihydroxyhept-2-ene-1,7-dioic acid aldolase (EC 4.1.2.52), encoded by AAFOLC_18675 or (AAFOLC_06970 and AAFOLC_18675). KEGG R01647; MetaNetX MNXR138233, MNXR151678.
- Methylisocitrate <=> Pyruvate + Succinate in the cytosol. Methylisocitrate lyase (EC 4.1.3.30), no gene assigned. Rhea 16809, 16810; KEGG R00409; MetaNetX MNXR101415, MNXR145548.
- 3-Methylbutanoic acid + Succinyl-CoA <=> Isovaleryl-CoA + Succinate in the cytosol. 3-oxoacid CoA-transferase (Succinyl-CoA: 3-methylbutanoate), encoded by AAFOLC_20945. MetaNetX MNXR102149.
- FAD + Isovaleryl-CoA <=> 3-Methylbut-2-enoyl-CoA + FADH2 in the cytosol. 3-Methylbutanoyl-CoA:(acceptor) 2,3-oxidoreductase (EC 1.3.8.4, 1.3.8.7, 1.3.99.10), encoded by AAFOLC_03950 or AAFOLC_13455. Rhea 12276, 12277; KEGG R04095; MetaNetX MNXR95318, MNXR192634.
- Propanoyl-CoA + Succinate => Propionate (n-C3:0) + Succinyl-CoA in the cytosol. Propanoyl-CoA: succinate CoA-transferase (EC 2.8.3.1), encoded by AAFOLC_22360. Rhea 28010, 28012; MetaNetX MNXR103103, MNXR188690.
- ATP + CoA + Propionate (n-C3:0) => ADP + Phosphate + Propanoyl-CoA in the cytosol. Acetate-CoA ligase (ADP-forming) (EC 6.2.1.13), encoded by AAFOLC_07520. Rhea 29845, 29843; MetaNetX MNXR95221, MNXR190517.
- H2O + Oxaloacetate + Propanoyl-CoA => 2-Methylcitrate + CoA + H+ in the cytosol. 2-methylcitrate synthase (EC 2.3.3.5), no gene assigned. Rhea 23780, 23781; KEGG R00931; MetaNetX MNXR101417, MNXR189719.
- 2-Methylcitrate => Cis-2-Methylaconitate + H2O in the cytosol. 2-methylcitrate dehydratase (EC 4.2.1.79), no gene assigned. Rhea 17725, 17726; KEGG R04424; MetaNetX MNXR101413, MNXR191986.
- Cis-2-Methylaconitate + H2O <=> Methylisocitrate in the cytosol. 2-methylisocitrate dehydratase (EC 4.2.1.99), encoded by AAFOLC_09635. Rhea 17941, 17942; KEGG R04425; MetaNetX MNXR101580, MNXR145622.
- NADP+ + Propanoyl-CoA <=> H+ + NADPH + Propenoyl-CoA in the cytosol. Propanoyl-CoA:NADP+ 2-oxidoreductase (EC 1.3.1.-, 1.3.1.84), encoded by AAFOLC_18695. Rhea 26454, 26455; KEGG R00919; MetaNetX MNXR102415, MNXR188621.
- Phosphate + Propanoyl-CoA => CoA + Propanoyl phosphate in the cytosol. Phosphate acetyltransferase (EC 2.3.1.222, 2.3.1.8), encoded by AAFOLC_09275. Rhea 28046, 28047; KEGG R00921; MetaNetX MNXR102416, MNXR188623.
- ADP + Propanoyl phosphate <=> ATP + Propionate (n-C3:0) in the cytosol. Propionate kinase (EC 2.7.2.15), encoded by AAFOLC_10190 or AAFOLC_15495 or AAFOLC_22330. Rhea 23150, 23149; MetaNetX MNXR95897.
- Succinyl-CoA => (S)-Methylmalonyl-CoA in the cytosol. Methylmalonyl-CoA mutase, encoded by AAFOLC_00700. MetaNetX MNXR101660, MNXR188433.
- H+ + (S)-Methylmalonyl-CoA => CO2 + Propanoyl-CoA in the cytosol. Methylmalonyl-CoA decarboxylase (EC 4.1.1.41, 4.1.1.9), encoded by AAFOLC_07955. Rhea 21396, 21397; KEGG R00923; MetaNetX MNXR101656, MNXR191992.
- (R)-Methylmalonyl-CoA <=> (S)-Methylmalonyl-CoA in the cytosol. Methylmalonyl-CoA epimerase (EC 5.1.99.1), encoded by AAFOLC_20850. Rhea 20553, 20554; KEGG R02765; MetaNetX MNXR101657.
- Succinyl-CoA => (R)-Methylmalonyl-CoA in the cytosol. Methylmalonyl-CoA mutase (EC 5.4.99.2), encoded by AAFOLC_00700 or (AAFOLC_18420 and AAFOLC_18425). Rhea 22888, 22889; KEGG R00833; MetaNetX MNXR101661, MNXR188435.
- D-Ribulose 5-phosphate <=> D-Arabinose 5-phosphate in the cytosol. Arabinose-5-phosphate isomerase (EC 5.3.1.13), encoded by AAFOLC_02770 or AAFOLC_16430. Rhea 23104, 23105; KEGG R01530; MetaNetX MNXR95132.
- N-acetylmuramate 6-phosphate + H2O => N-Acetyl-D-glucosamine 6-phosphate + D-Lactate in the cytosol. N-acetylmuramate 6-phosphate hydrolase (EC 4.2.1.126), no gene assigned. Rhea 26410, 26411; KEGG R08555; MetaNetX MNXR95273, MNXR151354.
- N-Acetyl-D-mannosamine 6-phosphate <=> N-Acetyl-D-glucosamine 6-phosphate in the cytosol. N-acetylmannosamine 6-phosphate epimerase (EC 5.1.3.9), no gene assigned. Rhea 25257, 25258; KEGG R02087; MetaNetX MNXR95804.
- N-Acetylneuraminate => N-Acetyl-D-mannosamine + Pyruvate in the cytosol. N-Acetylneuraminate lyase (EC 4.1.3.3), no gene assigned. Rhea 23296, 23297; KEGG R01811; MetaNetX MNXR95296, MNXR190119.
- D-Glyceraldehyde + H+ + NADH <=> Glycerol + NAD+ in the cytosol. Alcohol dehydrogenase (glycerol) (EC 1.1.1.21, 1.1.1.72), encoded by AAFOLC_02270 or AAFOLC_04685 or AAFOLC_10300 or AAFOLC_11865 or AAFOLC_19765 or AAFOLC_19960 or AAFOLC_20975. Rhea 30027, 30028; KEGG R01036; MetaNetX MNXR95709.
- Glycerol + NAD+ => Dihydroxyacetone + H+ + NADH in the cytosol. Glycerol dehydrogenase (EC 1.1.1.6), encoded by AAFOLC_02815. Rhea 13769, 13770; KEGG R01034; MetaNetX MNXR100326.
- Dihydroxyacetone + Phosphoenolpyruvate => Dihydroxyacetone phosphate + Pyruvate in the cytosol. Dihydroxyacetone phosphotransferase (EC 2.7.1.121), encoded by AAFOLC_03625. Rhea 18381, 18382; KEGG R01012; MetaNetX MNXR97364.
- L-Fuculose 1-phosphate <=> Dihydroxyacetone phosphate + L-Lactaldehyde in the cytosol. L-fuculose 1-phosphate aldolase (EC 4.1.2.17), encoded by AAFOLC_01020. Rhea 12933, 12934; KEGG R02262; MetaNetX MNXR99470, MNXR153527.
- Glycerol 3-phosphate + NADP+ <=> Dihydroxyacetone phosphate + H+ + NADPH in the cytosol. Glycerol-3-phosphate dehydrogenase (NADP) (EC 1.1.1.94), encoded by AAFOLC_07550. Rhea 11096, 11097; KEGG R00844; MetaNetX MNXR99877, MNXR99876.
- H2O + L-Lactaldehyde + NAD+ => 2 H+ + L-Lactate + NADH in the cytosol. Lactaldehyde dehydrogenase (EC 1.2.1.22), encoded by AAFOLC_02270 or AAFOLC_08760 or AAFOLC_10255 or AAFOLC_17480. Rhea 14277, 14278; KEGG R01446; MetaNetX MNXR101018, MNXR101007.
- H+ + L-Lactaldehyde + NADH <=> (S)-Propane-1,2-diol + NAD+ in the cytosol. Lacaldehyde reductase (S-propane-1,2-diol forming) (EC 1.1.1.77), no gene assigned. Rhea 15933, 15934; KEGG R02258; MetaNetX MNXR95714.
- ATP + Glycerol => ADP + Glycerol 3-phosphate + H+ in the cytosol. Glycerol kinase (EC 2.7.1.30), encoded by AAFOLC_08115. Rhea 21644, 21645; KEGG R00847; MetaNetX MNXR100348.
- Butanol + NAD+ <=> Butanal + H+ + NADH in the cytosol. Alcohol dehydrogenase (butanol) (EC 1.1.1.-), encoded by AAFOLC_10300. Rhea 33199, 33200; KEGG R03544; MetaNetX MNXR95728, MNXR138148.
- Butanal + H2O + NAD+ => Butyrate (n-C4:0) + 2 H+ + NADH in the cytosol. Aldehyde dehydrogenase (butanal, NAD) (EC 1.2.1.5, 1.2.1.19, 1.2.1.24, 1.2.1.3), encoded by AAFOLC_08760. MetaNetX MNXR95755.
- Acetyl-CoA + Butyrate (n-C4:0) => Acetate + Butanoyl-CoA in the cytosol. Acetyl-CoA:butyrate-CoA transferase (EC 2.8.3.8), encoded by AAFOLC_03745 and AAFOLC_07070. Rhea 30074, 30073; MetaNetX MNXR96217, MNXR147175.
- H2O + NAD+ + Phenylacetaldehyde <=> 2 H+ + NADH + Phenylacetic acid in the cytosol. Aldehyde dehydrogenase (phenylacetaldehyde, NAD) (EC 1.2.1.39, 1.2.1.5), encoded by AAFOLC_02270 or AAFOLC_10255 or AAFOLC_17480. Rhea 21392, 21393; KEGG R02536; MetaNetX MNXR95743, MNXR152946.
- ATP + CoA + Phenylacetic acid => AMP + Phenylacetyl-CoA + Diphosphate in the cytosol. Phenylacetate-CoA ligase (EC 6.2.1.30), encoded by AAFOLC_02115. Rhea 20956, 20957; KEGG R02539; MetaNetX MNXR102315, MNXR189770.
- H+ + NADPH + O2 + Phenylacetyl-CoA => H2O + NADP+ + Ring 1,2-epoxyphenylacetyl-CoA in the cytosol. Ring 1,2-phenylacetyl-CoA epoxidase (NADPH) (EC 1.14.13.149), no gene assigned. Rhea 32172, 32173; MetaNetX MNXR102314, MNXR188607.
- Ring 1,2-epoxyphenylacetyl-CoA <=> 2-oxepin-2(3H)-ylideneacetyl-CoA in the cytosol. Ring 1,2-epoxyphenylacetyl-CoA isomerase (oxepin-CoA forming), encoded by AAFOLC_11600 or AAFOLC_20950. MetaNetX MNXR103993.
- 2-oxepin-2(3H)-ylideneacetyl-CoA + 2 H2O + NADP+ => 3-oxo-5,6-dehydrosuberyl-CoA + 2 H+ + NADPH in the cytosol. Oxepin-CoA hydrolase/ 3-oxo-5,6-dehydrosuberyl-CoA semialdehyde dehydrogenase (NADP+), no gene assigned. Rhea 34875, 34876; MetaNetX MNXR102240, MNXR145845.
- 3-oxo-5,6-dehydrosuberyl-CoA + CoA => 2,3-dehydroadipyl-CoA + Acetyl-CoA in the cytosol. 3-oxo-5,6-dehydrosuberyl-CoA thiolase (EC 2.3.1.223), encoded by (AAFOLC_10660 and AAFOLC_11600) or (AAFOLC_10660 and AAFOLC_20950). Rhea 34439, 34440; MetaNetX MNXR102241.
- 2,3-dehydroadipyl-CoA + H2O <=> (3S)-3-Hydroxyadipyl-CoA in the cytosol. 2,3-dehydroadipyl-CoA hydratase (EC 4.2.1.17), encoded by AAFOLC_17620 or AAFOLC_20950. Rhea 34863, 34864; MetaNetX MNXR97357.
- (3S)-3-Hydroxyadipyl-CoA + NAD+ <=> H+ + NADH + 3-Oxoadipyl-CoA in the cytosol. 3-hydroxyadipyl-CoA dehydrogenase (NAD+) (EC 1.1.1.157, 1.1.1.35), encoded by AAFOLC_10665 or AAFOLC_10685. Rhea 34851, 34852; KEGG R06941; MetaNetX MNXR100555.
- Acetyl-CoA + Hexanoate (n-C6:0) => Acetate + Hexanoyl-CoA (n-C6:0CoA) in the cytosol. Acetyl-CoA:hexanoate-CoA transferase (EC 2.8.3.8), encoded by AAFOLC_03745 and AAFOLC_07070. MetaNetX MNXR100751, MNXR188245.
- H2O + NADP+ + Propanal => 2 H+ + NADPH + Propionate (n-C3:0) in the cytosol. Aldehyde dehydrogenase (propanal, NADP) (EC 1.1.1.1, 1.2.1.19, 1.2.1.26, 1.2.1.3, 1.2.1.4, 1.2.1.5, 1.5.1.6), encoded by AAFOLC_02270. Rhea 27921, 27920; MetaNetX MNXR95754.
- Allantoate + 2 H2O + 2 H+ => CO2 + 2 Ammonium + (-)-Ureidoglycolate in the cytosol. Allantoate amidohydrolase (EC 3.5.3.9), encoded by AAFOLC_08155. Rhea 32279, 32280; MetaNetX MNXR95768.
- L-ascorbate-6-phosphate + H2O => 3-keto-L-gulonate-6-phosphate + H+ in the cytosol. L-ascorbate 6-phosphate lactonase (EC 3.1.1.-), no gene assigned. Rhea 28803, 28804; KEGG R07677; MetaNetX MNXR138067, MNXR151645.
- 3-keto-L-gulonate-6-phosphate + H+ => CO2 + L-Xylulose 5-phosphate in the cytosol. 3-keto-L-gulonate 6-phosphate decarboxylase (EC 4.1.1.85), no gene assigned. Rhea 14353, 14354; KEGG R07125; MetaNetX MNXR100935.
- L-Xylulose 5-phosphate => L-Ribulose 5-phosphate in the cytosol. L-xylulose 5-phosphate 3-epimerase (EC 5.-.-.-, 5.1.3.22), no gene assigned. Rhea 18497, 18498; KEGG R03244; MetaNetX MNXR105224.
- L-Ribulose 5-phosphate <=> D-Xylulose 5-phosphate in the cytosol. L-ribulose-phosphate 4-epimerase (EC 5.1.3.4), no gene assigned. Rhea 22368, 22369; KEGG R05850; MetaNetX MNXR103434.
- L-Ribulose 5-phosphate + H+ + ADP <=> L-Ribulose + ATP in the cytosol. L-ribulokinase (L-ribulose) (EC 2.7.1.16), no gene assigned. Rhea 22074, 22073; KEGG R02439; MetaNetX MNXR146243, MNXR146241.
- L-Ribulose <=> L-Arabinose in the cytosol. L-arabinose isomerase (EC 5.3.1.4), no gene assigned. KEGG R01761; MetaNetX MNXR153009, MNXR95922.
- Cyclic diguanosine monophosphate + H2O => 5-Phosphoguanylyl(3->5)guanosine + H+ in the cytosol. 3,5-cyclic-nucleotide phosphodiesterase, encoded by AAFOLC_02560 or AAFOLC_02905 or AAFOLC_13450 or AAFOLC_13510 or AAFOLC_16165 or AAFOLC_21900. MetaNetX MNXR96524.
- Diacetylchitobiose-6-phosphate + H2O => N-Acetyl-D-glucosamine 6-phosphate + N-Acetyl-D-glucosamine in the cytosol. Diacetylchitobiose-6-phosphate hydrolase, no gene assigned. MetaNetX MNXR96671, MNXR190194.
- 2,5-diketo-D-gluconate + H+ + NADPH => 2-Dehydro-L-gulonate + NADP+ in the cytosol. 2,5-diketo-D-gluconate reductase (EC 1.1.1.-, 1.1.1.274), no gene assigned. MetaNetX MNXR97489.
- 2-Dehydro-L-gulonate + H+ + NADH => D-Gluconate + NAD+ in the cytosol. 2-Dehydro-L-gulonate reductase to gluconate (NADH), encoded by AAFOLC_20345. MetaNetX MNXR94785.
- 2-Dehydro-L-gulonate + H+ + NADPH => D-Gluconate + NADP+ in the cytosol. 2-Dehydro-L-gulonate reductase to gluconate (NADPH), encoded by AAFOLC_20345. MetaNetX MNXR94786.
- 2-Dehydro-L-gulonate + H+ + NADH => L-Idonate + NAD+ in the cytosol. 2-dehydro-L-gulonate reductase (NADH) (EC 1.1.1.-), encoded by AAFOLC_20345. MetaNetX MNXR94787.
- 2-Dehydro-L-gulonate + H+ + NADPH => L-Idonate + NADP+ in the cytosol. 2-dehydro-L-gulonate reductase (NADPH) (EC 1.1.1.-, 1.1.1.215), encoded by AAFOLC_20345. MetaNetX MNXR94788.
- 2,5-diketo-D-gluconate + H+ + NADH => 5-Dehydro-D-gluconate + NAD+ in the cytosol. 2,5-diketo-D-gluconate reductase (NADH), encoded by AAFOLC_20345. Rhea 30103, 30104; MetaNetX MNXR97490.
- 2,5-diketo-D-gluconate + H+ + NADPH => 5-Dehydro-D-gluconate + NADP+ in the cytosol. 2,5-diketo-D-gluconate reductase (NADPH) (EC 1.1.1.215), encoded by AAFOLC_20345. Rhea 27634, 27635; KEGG R08879; MetaNetX MNXR97491.
- 2-Deoxy-D-ribose 5-phosphate => Acetaldehyde + Glyceraldehyde 3-phosphate in the cytosol. Deoxyribose-phosphate aldolase (EC 4.1.2.4), no gene assigned. Rhea 12821, 12822; KEGG R01066; MetaNetX MNXR97787, MNXR153400.
- Acetaldehyde + H2O + NAD+ => Acetate + 2 H+ + NADH in the cytosol. Aldehyde dehydrogenase (acetaldehyde, NAD) (EC 1.2.1.3, 1.2.1.5), encoded by AAFOLC_02270 or AAFOLC_08760 or AAFOLC_09880 or AAFOLC_10255 or AAFOLC_16305 or AAFOLC_16740 or AAFOLC_16815 or AAFOLC_17480 or AAFOLC_20965. Rhea 25294, 25295; KEGG R00710; MetaNetX MNXR95749.
- Acetaldehyde + H2O + NADP+ => Acetate + 2 H+ + NADPH in the cytosol. Aldehyde dehydrogenase (acetaldehyde, NADP) (EC 1.2.1.-, 1.2.1.4, 1.2.1.5), encoded by AAFOLC_02270 or AAFOLC_10255 or AAFOLC_16815 or AAFOLC_20965. Rhea 25298, 25299; KEGG R00711; MetaNetX MNXR95750.
- D-tartrate => H2O + Oxaloacetate in the cytosol. D(-)-tartrate dehydratase (EC 4.2.1.81), encoded by AAFOLC_07645. Rhea 18289, 18290; KEGG R00340; MetaNetX MNXR97802.
- Glycerol 2-phosphate + H2O => Glycerol + Phosphate in the cytosol. Glycerol-2-phosphate phosphatase (EC 3.1.3.19), encoded by AAFOLC_09490. Rhea 13105, 13106; KEGG R01043; MetaNetX MNXR99852.
- D-Galactarate => 5-Dehydro-4-deoxy-D-glucarate + H2O in the cytosol. Galactarate dehydratase (EC 4.2.1.42), encoded by AAFOLC_11405. Rhea 16005, 16006; KEGG R05608; MetaNetX MNXR99955, MNXR153725.
- 5-Dehydro-4-deoxy-D-glucarate => 2-Hydroxy-3-oxopropanoate + Pyruvate in the cytosol. 5-dehydro-4-deoxyglucarate aldolase (EC 4.1.2.20), encoded by AAFOLC_13345. Rhea 27726, 27727; KEGG R02754; MetaNetX MNXR100219.
- Hydroxypyruvate <=> 2-Hydroxy-3-oxopropanoate in the cytosol. Hydroxypyruvate isomerase (EC 5.3.1.22), encoded by AAFOLC_21810. Rhea 11952, 11953; KEGG R01394; MetaNetX MNXR100692.
- 2-Hydroxy-3-oxopropanoate + H+ + NADH <=> (R)-Glycerate + NAD+ in the cytosol. Tartronate semialdehyde reductase (EC 1.1.1.60), encoded by AAFOLC_16925 or AAFOLC_21815 or AAFOLC_22470. Rhea 18845, 18846; KEGG R01745; MetaNetX MNXR100682.
- Galactitol 1-phosphate + NAD+ <=> H+ + NADH + D-Tagatose 6-phosphate in the cytosol. Galactitol-1-phosphate dehydrogenase (EC 1.1.1.251), encoded by AAFOLC_11865. KEGG R05571; MetaNetX MNXR100275, MNXR145064.
- D-Glucuronate <=> D-Fructuronate in the cytosol. Glucuronate isomerase (D-glucuronate) (EC 5.3.1.12), no gene assigned. Rhea 13049, 13050; KEGG R01482; MetaNetX MNXR100468, MNXR188185.
- D-Mannonate + NAD+ <=> D-Fructuronate + H+ + NADH in the cytosol. Mannonate oxidoreductase (EC 1.1.1.57), no gene assigned. Rhea 15729, 15730; KEGG R02454; MetaNetX MNXR101389, MNXR145528.
- ATP + D-Mannose => ADP + H+ + D-Mannose 6-phosphate in the cytosol. Hexokinase (D-mannose:ATP) (EC 2.7.1.1, 2.7.1.7), no gene assigned. Rhea 11028, 11029; KEGG R01326; MetaNetX MNXR95795, MNXR152967.
- D-Mannose 6-phosphate <=> D-Fructose 6-phosphate in the cytosol. Mannose-6-phosphate isomerase (EC 5.3.1.8), encoded by AAFOLC_16495. Rhea 12357, 12358; KEGG R01819; MetaNetX MNXR101382, MNXR191977.
- D-Mannitol 1-phosphate + NAD+ <=> D-Fructose 6-phosphate + H+ + NADH in the cytosol. Mannitol-1-phosphate 5-dehydrogenase (EC 1.1.1.17), no gene assigned. Rhea 19661, 19662; KEGG R02703; MetaNetX MNXR101311, MNXR191290.
- NAD+ + D-Sorbitol 6-phosphate <=> D-Fructose 6-phosphate + H+ + NADH in the cytosol. Sorbitol-6-phosphate dehydrogenase (EC 1.1.1.140), no gene assigned. Rhea 19837, 19838; KEGG R05607; MetaNetX MNXR104285, MNXR191291.
- D-Mannose 1-phosphate <=> D-Mannose 6-phosphate in the cytosol. Phosphomannomutase (EC 5.4.2.8), encoded by AAFOLC_00030. Rhea 11140, 11141; KEGG R01818; MetaNetX MNXR101729, MNXR145703.
- 3-Phosphohydroxypyruvate + H2O => Hydroxypyruvate + Phosphate in the cytosol. 3-phosphohydroxypyruvate phosphatase, encoded by AAFOLC_06425. Rhea 35546, 35545; MetaNetX MNXR123320.
- H+ + Hydroxypyruvate + NADH => (R)-Glycerate + NAD+ in the cytosol. Hydroxypyruvate reductase (NADH) (EC 1.1.1.26, 1.1.1.29, 1.1.1.81), encoded by AAFOLC_00675 or AAFOLC_03860 or AAFOLC_05560 or AAFOLC_09670 or AAFOLC_20345. Rhea 17905, 17906; KEGG R01388; MetaNetX MNXR100325, MNXR100324.
- H+ + Hydroxypyruvate + NADPH => (R)-Glycerate + NADP+ in the cytosol. Hydroxypyruvate reductase (NADPH) (EC 1.1.1.79, 1.1.1.81), encoded by AAFOLC_00675 or AAFOLC_03860 or AAFOLC_20300 or AAFOLC_20345. Rhea 18657, 18658; KEGG R01392; MetaNetX MNXR100336.
- H2O + Lactose => D-Galactose + D-Glucose in the periplasm. B-galactosidase (EC 3.2.1.108, 3.2.1.23), no gene assigned. Rhea 10076, 10077; KEGG R01100, R06114; MetaNetX MNXR101000, MNXR145403.
- H2O + Maltoheptaose => D-Glucose + Maltohexaose in the cytosol. Maltodextrin glucosidase (maltoheptaose) (EC 3.2.1.20), encoded by AAFOLC_07945. MetaNetX MNXR101623, MNXR145626.
- H2O + Maltohexaose => D-Glucose + Maltopentaose in the cytosol. Maltodextrin glucosidase (maltohexaose) (EC 3.2.1.20), encoded by AAFOLC_07945. MetaNetX MNXR101622, MNXR188425.
- H2O + Maltopentaose => D-Glucose + Maltotetraose in the cytosol. Maltodextrin glucosidase (maltopentaose) (EC 3.2.1.20, 3.2.1.74), encoded by AAFOLC_07945. MetaNetX MNXR101621, MNXR188423.
- H2O + Maltotetraose => D-Glucose + Maltotriose in the cytosol. Maltodextrin glucosidase (maltotetraose), encoded by AAFOLC_07945. MetaNetX MNXR101620, MNXR188421.
- H2O + Maltotriose => D-Glucose + Maltose in the cytosol. Maltodextrin glucosidase (maltotriose) (EC 3.2.1.20), encoded by AAFOLC_07945. MetaNetX MNXR101619, MNXR183534.
- Trehalose <=> Maltose in the cytosol. Maltose trehalose isomerase (EC 5.4.99.16), encoded by AAFOLC_07940. Rhea 15145, 15146; KEGG R01557, R06218; MetaNetX MNXR101757, MNXR145720.
- Maltotetraose => Maltosyltrehalose in the cytosol. Maltooligosyltrehalose synthase (maltotetraose), encoded by AAFOLC_07935. MetaNetX MNXR101711.
- H2O + Maltosyltrehalose => Maltose + Trehalose in the cytosol. Maltooligosyltrehalose trehalohydrolase (maltosyltrehalose), no gene assigned. MetaNetX MNXR101706.
- D-Mannonate => 2-Dehydro-3-deoxy-D-gluconate + H2O in the cytosol. D-mannonate hydrolyase (EC 4.2.1.8), no gene assigned. Rhea 20097, 20098; KEGG R05606; MetaNetX MNXR138624.
- 2-Dehydro-3-deoxy-D-gluconate + ATP => 2-Dehydro-3-deoxy-D-gluconate 6-phosphate + ADP + H+ in the cytosol. 2-dehydro-3-deoxygluconokinase (EC 2.7.1.178, 2.7.1.45), encoded by AAFOLC_05710. Rhea 14797, 14798; KEGG R01541; MetaNetX MNXR138209.
- H2O + 2-Oxopent-4-enoate => 4-Hydroxy-2-oxopentanoate in the cytosol. 2-oxopent-4-enoate hydratase (EC 4.2.1.80), encoded by AAFOLC_18640. Rhea 22580, 22581; MetaNetX MNXR126136.
- 4-Hydroxy-2-oxopentanoate => Acetaldehyde + Pyruvate in the cytosol. 4-hydroxy-2-oxopentanoate aldolase (EC 4.1.2.n4, 4.1.3.39), no gene assigned. Rhea 22624, 22626; KEGG R00750; MetaNetX MNXR100679.
- 2-Phosphoglycolate + H2O => Glycolate + Phosphate in the cytosol. Phosphoglycolate phosphatase (EC 3.1.3.18), encoded by AAFOLC_07515 or AAFOLC_09800. Rhea 14369, 14370; KEGG R01334; MetaNetX MNXR102543.
- Glycolate + Ubiquinone-8 => Glyoxylate + Ubiquinol-8 in the cytosol. Glycolate oxidase, encoded by AAFOLC_04110 and AAFOLC_04115 and AAFOLC_04120. MetaNetX MNXR100339.
- L-Glutamate + Glyoxylate => 2-Oxoglutarate + Glycine in the cytosol. Glycine transaminase (EC 2.6.1.4, 2.6.1.44), encoded by AAFOLC_20155. Rhea 14089, 14090; KEGG R00372; MetaNetX MNXR100364, MNXR188139.
- 2-Oxoglutarate + O2 + Taurine => Aminoacetaldehyde + CO2 + H+ + Sulfite + Succinate in the cytosol. Taurine dioxygenase (EC 1.14.11.17), no gene assigned. Rhea 15909, 15910; KEGG R05320; MetaNetX MNXR104730.
- Glycolate + Menaquinone 8 => Glyoxylate + Menaquinol 8 in the cytosol. Glycolate oxidase, encoded by AAFOLC_04110 and AAFOLC_04115 and AAFOLC_04120. MetaNetX MNXR100340.
- 2-Demethylmenaquinone 8 + Glycolate => 2-Demethylmenaquinol 8 + Glyoxylate in the cytosol. Glycolate oxidase, encoded by AAFOLC_04110 and AAFOLC_04115 and AAFOLC_04120. MetaNetX MNXR100341.
- H+ + D-Lactaldehyde + NADPH => (R)-Propane-1,2-diol + NADP+ in the cytosol. Propane-1,2-diol:NADP+ 1-oxidoreductase (EC 1.1.1), encoded by AAFOLC_06955. MetaNetX MNXR103108.
- Alpha-D-Ribose 1-phosphate <=> Alpha-D-Ribose 5-phosphate in the cytosol. Phosphopentomutase (EC 5.4.2.2, 5.4.2.7), encoded by AAFOLC_00030. Rhea 18795, 18793; MetaNetX MNXR103115, MNXR189820.
- H2O + Sucrose => D-Fructose + D-Glucose in the cytosol. Sucrose hydrolyzing enzyme (EC 2.4.1.10, 2.4.1.4, 2.4.1.9, 3.2.1.10, 3.2.1.20, 3.2.1.26, 3.2.1.48), encoded by AAFOLC_07945. KEGG R00801, R06087; MetaNetX MNXR104638, MNXR146419.
- H2O + Trehalose => 2 D-Glucose in the periplasm. Alpha,alpha-trehalase (periplasm) (EC 3.2.1.28), no gene assigned. Rhea 20868, 20869; KEGG R00010, R06103; MetaNetX MNXR95163, MNXR192384.
- UDPglucose <=> UDPgalactose in the cytosol. UDPglucose 4-epimerase (EC 5.1.3.2), encoded by AAFOLC_01065. Rhea 22168, 22169; KEGG R00291; MetaNetX MNXR143428, MNXR152254.
- Alpha-D-Galactose 1-phosphate + UDPglucose <=> D-Glucose 1-phosphate + UDPgalactose in the cytosol. UDPglucose--hexose-1-phosphate uridylyltransferase (EC 2.7.7.12), no gene assigned. Rhea 13989, 13990; KEGG R00955; MetaNetX MNXR143436, MNXR152268.
- D-Glucose 1-phosphate <=> D-Glucose 6-phosphate in the cytosol. Phosphoglucomutase (EC 5.4.2.2, 5.4.2.5, 5.4.2.8), encoded by AAFOLC_00030 or AAFOLC_22215. KEGG R08639; MetaNetX MNXR102548, MNXR192018.
- D-Glucose 6-phosphate + UDPglucose => H+ + Alpha,alpha'-Trehalose 6-phosphate + UDP in the cytosol. Alpha,alpha-trehalose-phosphate synthase (UDP-forming) (EC 2.4.1.15), encoded by AAFOLC_22325. Rhea 18889, 18890; KEGG R00836, R06043; MetaNetX MNXR143415, MNXR172016.
- H2O + Alpha,alpha'-Trehalose 6-phosphate => D-Glucose 6-phosphate + D-Glucose in the cytosol. Trehalose-6-phosphate hydrolase (EC 3.2.1.122, 3.2.1.93), encoded by AAFOLC_07945. Rhea 23008, 23009; KEGG R00837, R06113; MetaNetX MNXR104925, MNXR192042.
- H2O + Alpha,alpha'-Trehalose 6-phosphate => Phosphate + Trehalose in the cytosol. Trehalose-phosphatase (EC 3.1.3.12), encoded by AAFOLC_22330. Rhea 23420, 23421; KEGG R02778, R06228; MetaNetX MNXR104926, MNXR146581.
- FAD + Pentanoyl-CoA <=> FADH2 + Pent-2-enoyl-CoA in the cytosol. Acyl-CoA dehydrogenase (pentanoyl-CoA), encoded by AAFOLC_00800 or AAFOLC_07155 or AAFOLC_07800 or AAFOLC_10525 or AAFOLC_10690 or AAFOLC_20905. Rhea 43456, 43457; MetaNetX MNXR105196.
- ATP + D-Galactose <=> Alpha-D-Galactose 1-phosphate + ADP + H+ in the cytosol. Galactokinase (EC 2.7.1.6), no gene assigned. Rhea 13553, 13554; KEGG R01092; MetaNetX MNXR99985, MNXR192436.
- D-Xylose <=> D-Xylulose in the cytosol. Xylose isomerase (EC 5.3.1.5), no gene assigned. Rhea 22816, 22817; KEGG R01432; MetaNetX MNXR105253, MNXR146751.
- D Arabinose <=> D-Ribulose in the cytosol. L-fucose isomerase (EC 5.3.1.3), no gene assigned. Rhea 13849, 13850; KEGG R01577; MetaNetX MNXR95909, MNXR153004.
- H2O + D-Ribulose 5-phosphate => Phosphate + D-Ribulose in the cytosol. Ribulose-5-Phosphate Phosphatase, no gene assigned. MetaNetX MNXR162615.
- Formyl-CoA(4-) + Oxalate <=> Formate + Oxalyl-CoA in the cytosol. Formyl-CoA Transferase (EC 2.8.3.16), encoded by AAFOLC_20420. Rhea 16545, 16546; KEGG R07290; MetaNetX MNXR99616.
- H+ + Oxalyl-CoA => CO2 + Formyl-CoA(4-) in the cytosol. Oxalyl-CoA decarboxylase (EC 4.1.1.8), encoded by AAFOLC_20435. Rhea 19333, 19334; KEGG R01908; MetaNetX MNXR102239.
- Gamma-glutamyl-gamma-butyraldehyde + H2O + NADP+ <=> Gamma-glutamyl-gamma aminobutyric acid + 2 H+ + NADPH in the cytosol. Gamma-glutamyl-gamma aminobutyric acid dehydrogenase (EC 1.2.1.-), encoded by AAFOLC_16815. Rhea 28410, 28411; KEGG R07418; MetaNetX MNXR100113.
- Gamma-glutamyl-gamma aminobutyric acid + H2O => 4-Aminobutanoate + L-Glutamate in the cytosol. Gamma-glutamyl-gamma-aminobutyric acid hydrolase (EC 3.5.1.94), encoded by AAFOLC_10250. Rhea 19737, 19738; KEGG R07419; MetaNetX MNXR100114.
- ATP + L-Glutamate + Putrescine => ADP + Gamma-glutamyl-putrescine + H+ + Phosphate in the cytosol. Gamma glutamyl putrescine synthase (EC 6.3.1.11), encoded by AAFOLC_00445 or AAFOLC_06360. MetaNetX MNXR100132, MNXR145008.
- Gamma-glutamyl-putrescine + H2O + O2 => Gamma-glutamyl-gamma-butyraldehyde + Hydrogen peroxide + Ammonium in the cytosol. Gamma glutamyl putrescine oxidase (EC 1.4.3.-), encoded by AAFOLC_00440. Rhea 28417, 28414; MetaNetX MNXR100131, MNXR145006.

Genes: AAFOLC_20345, AAFOLC_18640, AAFOLC_21210, AAFOLC_02770, AAFOLC_16430, AAFOLC_07520, AAFOLC_02270, AAFOLC_04685, AAFOLC_10300, AAFOLC_11865, AAFOLC_19765, AAFOLC_19960, AAFOLC_20975, AAFOLC_10255, AAFOLC_17480, AAFOLC_08760, AAFOLC_09880, AAFOLC_16305, AAFOLC_16740, AAFOLC_16815, AAFOLC_20965, AAFOLC_08155, AAFOLC_03745, AAFOLC_07070, AAFOLC_02560, AAFOLC_02905, AAFOLC_13450, AAFOLC_13510, AAFOLC_16165, AAFOLC_21900, AAFOLC_05710, AAFOLC_17620, AAFOLC_20950, AAFOLC_03625, AAFOLC_18675, AAFOLC_06970, AAFOLC_07645, AAFOLC_01020, AAFOLC_20420, AAFOLC_09490, AAFOLC_07550, AAFOLC_11405, AAFOLC_10250, AAFOLC_00440, AAFOLC_00445, AAFOLC_06360, AAFOLC_13345, AAFOLC_02815, AAFOLC_04110, AAFOLC_04115, AAFOLC_04120, AAFOLC_08115, AAFOLC_20155, AAFOLC_10665, AAFOLC_10685, AAFOLC_21810, AAFOLC_06425, AAFOLC_00675, AAFOLC_03860, AAFOLC_05560, AAFOLC_09670, AAFOLC_20300, AAFOLC_16495, AAFOLC_03950, AAFOLC_13455, AAFOLC_09635, AAFOLC_07945, AAFOLC_07955, AAFOLC_20850, AAFOLC_00700, AAFOLC_18420, AAFOLC_18425, AAFOLC_07935, AAFOLC_07940, AAFOLC_20945, AAFOLC_20435, AAFOLC_10660, AAFOLC_11600, AAFOLC_02115, AAFOLC_18695, AAFOLC_07515, AAFOLC_09800, AAFOLC_00030, AAFOLC_22215, AAFOLC_10190, AAFOLC_15495, AAFOLC_22330, AAFOLC_22360, AAFOLC_06955, AAFOLC_09275, AAFOLC_22325, AAFOLC_16925, AAFOLC_21815, AAFOLC_22470, AAFOLC_01065, AAFOLC_00800, AAFOLC_07155, AAFOLC_07800, AAFOLC_10525, AAFOLC_10690, AAFOLC_20905

Subsystem: Alternate Carbon Metabolism